Pantoea.dispersa_8_model (LanCong07/maize): Channel-type facilitator
Organism: Pantoea dispersa
1 reaction.
The model file names no subsystems; reactions are grouped by the subsystem or pathway that their identifiers have in BiGG, VMH, KEGG or MetaCyc, so a group may be only a fragment of its pathway.

Boundary reactions, cytosol, both ways: Nitrite.